Pathway: Pyrimidine metabolism - Pseudoalteromonas sp. SD03
KEGG pathway pssd00240
Organism: Pseudoalteromonas sp. SD03 (Prokaryotes > Bacteria > other Gammaproteobacteria > Pseudoalteromonas)
Projected from a reference pathway through KEGG orthologs, so not all of it need apply to this organism.
Only part of this genome's gene assignments is listed here.
Class: Metabolism > Nucleotide metabolism

Deoxyribonucleotide biosynthesis, ADP/GDP/CDP/UDP => dATP/dGTP/dCTP/dUTP (module M00053, partly present)
(1) ADP => dADP. dADP + Thioredoxin disulfide + H2O <=> Thioredoxin + ADP (R02017, EC 1.17.4.1). Catalysed by ribonucleoside-diphosphate reductase alpha chain: nrdA (ABZP26_07890).
(2) dADP => dATP. ATP + dADP <=> ADP + dATP (R01137, EC 2.7.4.6). Catalysed by nucleoside-diphosphate kinase: ndk (ABZP26_18540).
(3) New starting compound: GDP => dGDP. dGDP + Thioredoxin disulfide + H2O <=> GDP + Thioredoxin (R02019, EC 1.17.4.1). Catalysed by ribonucleoside-diphosphate reductase alpha chain: nrdA.
(4) dGDP => dGTP. ATP + dGDP <=> ADP + dGTP (R01857, EC 2.7.4.6). Catalysed by nucleoside-diphosphate kinase: ndk.
(5) New starting compound: CDP => dCDP. dCDP + Thioredoxin disulfide + H2O <=> Thioredoxin + CDP (R02024, EC 1.17.4.1). Catalysed by ribonucleoside-diphosphate reductase alpha chain: nrdA.
(6) dCDP <=> dCTP. ATP + dCDP <=> ADP + dCTP (R02326, EC 2.7.4.6). Catalysed by nucleoside-diphosphate kinase: ndk.
(7) New starting compound: UDP => dUDP. dUDP + Thioredoxin disulfide + H2O <=> Thioredoxin + UDP (R02018, EC 1.17.4.1). Catalysed by ribonucleoside-diphosphate reductase alpha chain: nrdA.
(8) dUDP <=> dUTP. ATP + dUDP <=> ADP + dUTP (R02331, EC 2.7.4.6). Catalysed by nucleoside-diphosphate kinase: ndk.

Pyrimidine ribonucleotide biosynthesis, UMP => UDP/UTP,CDP/CTP (module M00052, partly present)
(1) UMP <=> UDP. ATP + UMP <=> ADP + UDP (R00158, EC 2.7.4.22). Catalysed by uridylate kinase: pyrH (ABZP26_11175).
(2) UDP <=> UTP. ATP + UDP <=> ADP + UTP (R00156, EC 2.7.4.6). Catalysed by nucleoside-diphosphate kinase: ndk.
(3) UTP => CTP. Reaction R00571 or R00573.
(4) CTP <=> CDP. ATP + CDP <=> ADP + CTP (R00570, EC 2.7.4.6). Catalysed by nucleoside-diphosphate kinase: ndk.

Further reactions
* L-Glutamine => Carbamoyl phosphate. 2 ATP + L-Glutamine + HCO3- + H2O <=> 2 ADP + Orthophosphate + L-Glutamate + Carbamoyl phosphate (R00575, EC 6.3.5.5). Catalysed by carbamoyl-phosphate synthase large subunit: carB (ABZP26_09675); carbamoyl-phosphate synthase small subunit: carA (ABZP26_09680).
* N-Carbamoyl-L-aspartate <=> (S)-Dihydroorotate. (S)-Dihydroorotate + H2O <=> N-Carbamoyl-L-aspartate (R01993, EC 3.5.2.3). Catalysed by dihydroorotase: pyrC (ABZP26_09930).
* Orotate + 5-Phospho-alpha-D-ribose 1-diphosphate <=> Orotidine 5'-phosphate. Orotidine 5'-phosphate + Diphosphate <=> Orotate + 5-Phospho-alpha-D-ribose 1-diphosphate (R01870, EC 2.4.2.10). Catalysed by orotate phosphoribosyltransferase: pyrE (ABZP26_14840).
* dTMP => dTDP. ATP + dTMP <=> ADP + dTDP (R02094, EC 2.7.4.9). Catalysed by dTMP kinase: tmk (ABZP26_06865).
* dTDP <=> dTTP. ATP + dTDP <=> ADP + dTTP (R02093, EC 2.7.4.6). Catalysed by nucleoside-diphosphate kinase: ndk.
* Uridine => UMP. ATP + Uridine <=> ADP + UMP (R00964, EC 2.7.1.48). Catalysed by uridine kinase: udk (ABZP26_18980).
* Uridine => UMP. UTP + Uridine <=> UDP + UMP (R00967). Catalysed by uridine kinase: udk.
* Uridine => UMP. GTP + Uridine <=> GDP + UMP (R00968, EC 2.7.1.48). Catalysed by uridine kinase: udk.
* Uridine => UMP. ITP + Uridine <=> IDP + UMP (R00970). Catalysed by uridine kinase: udk.
* Uridine => UMP. dGTP + Uridine <=> dGDP + UMP (R01880). Catalysed by uridine kinase: udk.
* Uridine => UMP. dTTP + Uridine <=> dTDP + UMP (R02097). Catalysed by uridine kinase: udk.
* Uridine => UMP. dCTP + Uridine <=> dCDP + UMP (R02327). Catalysed by uridine kinase: udk.
* Uridine => UMP. dUTP + Uridine <=> dUDP + UMP (R02332). Catalysed by uridine kinase: udk.
* dUMP => dUDP. ATP + dUMP <=> ADP + dUDP (R02098, EC 2.7.4.9). Catalysed by dTMP kinase: tmk.
* dTTP => dTMP. dTTP + H2O <=> dTMP + Diphosphate (R11323, EC 3.6.1.9). Catalysed by nucleoside triphosphate diphosphatase: mazG (ABZP26_12330).
* UTP => UMP. UTP + H2O <=> UMP + Diphosphate (R00662, EC 3.6.1.9). Catalysed by nucleoside triphosphate diphosphatase: mazG.
* CTP => CMP. CTP + H2O <=> CMP + Diphosphate (R00515, EC 3.6.1.9). Catalysed by nucleoside triphosphate diphosphatase: mazG.
* Cytidine => CMP. ATP + Cytidine <=> ADP + CMP (R00513, EC 2.7.1.48). Catalysed by uridine kinase: udk.
* Cytidine => CMP. UTP + Cytidine <=> UDP + CMP (R00516). Catalysed by uridine kinase: udk.
* 2'-Deoxy-5-hydroxymethylcytidine-5'-diphosphate => 2'-Deoxy-5-hydroxymethylcytidine-5'-triphosphate. 2'-Deoxy-5-hydroxymethylcytidine-5'-diphosphate + ATP <=> 2'-Deoxy-5-hydroxymethylcytidine-5'-triphosphate + ADP (R00139, EC 2.7.4.6). Catalysed by nucleoside-diphosphate kinase: ndk.
* Cytidine => CMP. GTP + Cytidine <=> GDP + CMP (R00517, EC 2.7.1.48). Catalysed by uridine kinase: udk.
* Cytidine => CMP. dATP + Cytidine <=> dADP + CMP (R01548). Catalysed by uridine kinase: udk.
* Cytidine => CMP. dGTP + Cytidine <=> dGDP + CMP (R02091). Catalysed by uridine kinase: udk.
* Cytidine => CMP. dCTP + Cytidine <=> dCDP + CMP (R02371). Catalysed by uridine kinase: udk.
* Cytidine => CMP. dUTP + Cytidine <=> dUDP + CMP (R02372). Catalysed by uridine kinase: udk.
